AGORA2 Salmonella enterica subsp enterica serovar Agona str 05 O 06: Methionine and cysteine metabolism
Organism: Salmonella enterica subsp enterica serovar Agona str 05 O 06
29 reactions and 38 genes.

1. Methyltransferase (5MTHCYST), EC 2.1.1.-
   5 Methyltetrahydropteroyltri L glutamate + S-Adenosyl-L-homocysteine + proton <-> S-Adenosyl-L-methionine + Tetrahydropteroyltri L glutamate  (cytosol)
   Genes: SA05_RS19180 or WP_000154181.1

2. S-adenosyl-L-methionine:S-adenosyl-L-methionine 3-amino-3-carboxypropyltransferase (AMTH3A3CPT)
   3 S-Adenosyl-L-methionine <-> 3 5-Methylthioadenosine + 4 proton + Nicotianamine  (cytosol)
   Genes: SA05_RS24840 or WP_001537831.1

3. Adenosylhomocysteinase (AHC), EC 3.3.1.1
   S-Adenosyl-L-homocysteine + Water <-> Adenosine + L-homocysteine  (cytosol)
   Genes: WP_001007164.1

4. Cystathionine Beta-Synthase (CYSTS), EC 4.2.1.22
   L-homocysteine + L-serine -> L-cystathionine + Water  (cytosol)
   Genes: 1265678.3.3973_5.peg or 1265678.3.3984_5.peg

5. cystathionine b-lyase (CYSTL), EC 4.4.1.8
   L-cystathionine + Water -> L-homocysteine + Ammonium + Pyruvate  (cytosol)
   Genes: WP_000130270.1 or SA05_RS21520

6. Methionine Synthase (METS), EC 2.1.1.13
   5-Methyltetrahydrofolate + L-homocysteine -> proton + L-methionine + 5,6,7,8-Tetrahydrofolate  (cytosol)
   Genes: 1265678.3.2609.peg

7. Methionine Adenosyltransferase (METAT), EC 2.5.1.6
   ATP + Water + L-methionine -> S-Adenosyl-L-methionine + hydrogenphosphate + Diphosphate  (cytosol)
   Genes: SA05_RS08510

8. methionine g lyase (METGL), EC 4.4.1.11
   Water + L-methionine -> 2-Oxobutanoate + Methanethiol + Ammonium  (cytosol)
   Genes: SA05_RS12560

9. O-succinylhomoserine lyase (elimination), reversible (SHSL4r), EC 4.2.99.9
   Water + O-Succinyl-L-homoserine <-> 2-Oxobutanoate + proton + Ammonium + Succinate  (cytosol)
   Genes: WP_000197213.1 or SA05_RS18365

10. O-succinylhomoserine lyase reversible (SHSL1r), EC 4.2.99.9
   L-cysteine + O-Succinyl-L-homoserine <-> L-cystathionine + proton + Succinate  (cytosol)
   Genes: WP_000197213.1 or SA05_RS18365

11. L-methionine methanethiol-lyase (METML)
   L-methionine <-> 2-Aminobut-2-enoate + Methanethiol  (cytosol)
   Genes: SA05_RS12560

12. L-methionine-S-oxide reductase, reversible (METSOXR1r), EC 1.8.4.13, 1.8.4.14
   L-Methionine Sulfoxide + Reduced thioredoxin <-> Water + L-methionine + Oxidized thioredoxin  (cytosol)
   Genes: SA05_RS25485

13. cysteine synthase (Thiosulfate) (CYSS3r), EC 2.5.1.47
   O-Acetyl-L-serine + Reduced thioredoxin + thiosulfate(2-) <-> Acetate + L-cysteine + proton + Sulfite + Oxidized thioredoxin  (cytosol)
   Genes: WP_001537831.1 or SA05_RS24840

14. Cysteine Desulfhydrase (CYSDS), EC 4.4.1.1
   L-cysteine + Water -> Hydrogen sulfide + Ammonium + Pyruvate  (cytosol)
   Genes: SA05_RS21520 or WP_000130270.1

15. cysteine synthase (CYSS), EC 2.5.1.47
   O-Acetyl-L-serine + Hydrogen sulfide -> Acetate + L-cysteine + proton  (cytosol)
   Genes: 1265678.3.3973_5.peg or 1265678.3.3984_5.peg

16. Cysteine Transaminase (CYSTA), EC 2.6.1.1, 2.6.1.3
   2-Oxoglutarate + L-cysteine <-> L-glutamate + 3-mercaptopyruvate  (cytosol)
   Genes: WP_000612080.1

17. 2-keto-4-methylthiobutyrate transamination (UNK3), EC 2.6.1.5, 2.6.1.57
   2-keto-4-methylthiobutyrate + L-glutamate -> 2-Oxoglutarate + L-methionine  (cytosol)
   Genes: SA05_RS26090

18. 3-Mercaptopyruvate:Cyanide Sulfurtransferase (HMR_6515), EC 2.8.1.2
   3-mercaptopyruvate + Sulfite -> Pyruvate + thiosulfate(2-)  (cytosol)
   Genes: SA05_RS25995 or WP_000090724.1

19. 3-sulfolactate bisulfite-lyase (SLBSL)
   3-Sulfolactate <-> proton + Pyruvate + Sulfite  (cytosol)
   Genes: SA05_RS09745 or WP_001237787.1

20. 3-Mercaptolactate:NAD+ Oxidoreductase (MCLOR), EC 1.1.1.27
   3-Mercaptolactate + Nicotinamide adenine dinucleotide <-> proton + 3-mercaptopyruvate + Nicotinamide adenine dinucleotide - reduced  (cytosol)
   Genes: SA05_RS19685

21. 3-Mercaptopyruvate Sulfurtransferase (MCPST), EC 2.8.1.2
   hydrogen cyanide + 3-mercaptopyruvate -> proton + Pyruvate + thiocyanate  (cytosol)
   Genes: SA05_RS25995 or WP_000090724.1

22. O-Acetyl-L-homoserine succinate-lyase (adding cysteine) (METB1), EC 2.5.1.48
   O-Acetyl-L-homoserine + L-cysteine -> Acetate + L-cystathionine + proton  (cytosol)
   Genes: 1265678.3.2504.peg

23. 5 methyltetrahydropteroyltriglutamate homocysteine S methyltransferase (MTHPTGHM), EC 2.1.1.14
   5 Methyltetrahydropteroyltri L glutamate + L-homocysteine -> L-methionine + Tetrahydropteroyltri L glutamate  (cytosol)
   Genes: 1265678.3.2683_18.peg

24. S-adenosylhomocysteine nucleosidase reversible (AHCYSNS_r), EC 3.2.2.9
   S-Adenosyl-L-homocysteine + Water <-> Adenine + S-Ribosyl-L-homocysteine  (cytosol)
   Genes: SA05_RS26645 and SA05_RS26645

25. S-ribosylhomocysteine cleavage enzyme (RHCCE), EC 4.4.1.21
   S-Ribosyl-L-homocysteine -> 4,5-dihydroxy-2,3-pentanedione + L-homocysteine  (cytosol)
   Genes: WP_001130195.1 or SA05_RS10650

26. homoserine O-succinyltransferase (HSST), EC 2.3.1.46
   L-homoserine + Succinyl-CoA -> Coenzyme A + O-Succinyl-L-homoserine  (cytosol)
   Genes: 1265678.3.2616.peg

27. RE3009C
   Phosphoadenosine phosphosulfate + Reduced thioredoxin -> 2 proton + adenosine 3,5-bismonophosphate(4-) + Sulfite + Oxidized thioredoxin  (cytosol)
   Genes: (SA05_RS07785 and unknown gene) or (WP_000534685.1 or WP_031602644.1)

28. Serine acetyltransferase (EC 2.3.1.30) (SERATi)
   Acetyl-CoA + L-serine -> O-Acetyl-L-serine + Coenzyme A  (cytosol)
   Genes: 1265678.3.2597_1.peg or 1265678.3.2796_1.peg

29. L-Serine Ammonia-Lyase Ec:4.3.1.17 (r0060)
   L-serine -> Ammonium + Pyruvate  (cytosol)
   Genes: WP_000622082.1 or ((SA05_RS07940 or SA05_RS22105 or SA05_RS13115 or SA05_RS24690) and (SA05_RS22105 or SA05_RS07940 or SA05_RS24690 or SA05_RS13115))

Genes: SA05_RS19180, WP_000154181.1, WP_001007164.1, SA05_RS26645, SA05_RS24840, WP_001537831.1, SA05_RS21520, WP_000130270.1, 1265678.3.3973_5.peg, 1265678.3.3984_5.peg, WP_000612080.1, SA05_RS25995, WP_000090724.1, 1265678.3.2616.peg, SA05_RS19685, SA05_RS08510, 1265678.3.2504.peg, SA05_RS12560, 1265678.3.2609.peg, SA05_RS25485, 1265678.3.2683_18.peg, SA05_RS07785, WP_000534685.1, WP_031602644.1, WP_001130195.1, SA05_RS10650, 1265678.3.2597_1.peg, 1265678.3.2796_1.peg, WP_000197213.1, SA05_RS18365, SA05_RS09745, WP_001237787.1, SA05_RS26090, WP_000622082.1, SA05_RS07940, SA05_RS22105, SA05_RS13115, SA05_RS24690